Model Exported from COBRA Toolbox (SystemsBioinformatics/pub-data): Cell Envelope Biosynthesis
Organism: Lactiplantibacillus plantarum WCFS1
19 reactions and 19 genes.
The model file names no subsystems; reactions are grouped by the subsystem or pathway that their identifiers have in BiGG, VMH, KEGG or MetaCyc, so a group may be only a fragment of its pathway.

1. glutamine fructose 6 phosphate transaminase (GF6PTA), EC 2.6.1.16
   D Fructose 6 phosphate + L Glutamine → D Glucosamine 6 phosphate + L Glutamate  (cytosol)
   Genes: COBRAProtein183

2. phosphoglucosamine mutase (PGAMT), EC 5.4.2.10
   D Glucosamine 1 phosphate ⇌ D Glucosamine 6 phosphate  (cytosol)
   Genes: COBRAProtein402

3. glutamate racemase (GLUR), EC 5.1.1.3
   D Glutamate ⇌ L Glutamate  (cytosol)
   Genes: COBRAProtein236

4. glucose 1 phosphate thymidylyltransferase (G1PTMT)
   dTTP + D Glucose 1 phosphate + H → dTDPglucose + Diphosphate  (cytosol)
   Genes: COBRAProtein383

5. dTDPglucose 4 6 dehydratase (TDPGDH_1)
   dTDPglucose → dTDP 4 dehydro 6 deoxy D glucose + H2O  (cytosol)
   Genes: COBRAProtein504

6. dTDP 4 dehydrorhamnose 3 5 epimerase (TDPDRE), EC 5.1.3.13
   dTDP 4 dehydro 6 deoxy D glucose ⇌ dTDP 4 dehydro 6 deoxy L mannose  (cytosol)
   Genes: COBRAProtein479

7. UTP glucose 1 phosphate uridylyltransferase (GALUi), EC 2.7.7.64, 2.7.7.9
   D Glucose 1 phosphate + H + UTP ⇌ Diphosphate + UDPglucose  (cytosol)
   Genes: COBRAProtein471

8. undecaprenyl diphosphatase (UDCPDP)
   H2O + Undecaprenyl diphosphate → H + Phosphate + Undecaprenyl phosphate  (cytosol)

9. UDP N acetylglucosamineundecaprenylphosphate N acetylglucosamine 1 phosphate transferase (ACGAMT)
   UDP N acetyl D glucosamine + Undecaprenyl phosphate → UMP + Undecaprenyl diphospho N acetyl glucosamine  (cytosol)
   Genes: COBRAProtein438

10. UDPgalactopyranose mutase (UDPGALM), EC 5.4.99.9
   UDPgalactose → UDP D galacto 1 4 furanose  (cytosol)
   Genes: COBRAProtein557 or COBRAProtein556

11. myo inositol 1 phosphatase (MI1PP), EC 3.1.3.25
   H2O + 1D myo Inositol 1 phosphate → myo Inositol + Phosphate  (cytosol)
   Genes: COBRAProtein586

12. glucosamine 1 phosphate N acetyltransferase (G1PACT), EC 2.3.1.157, 2.3.1.4
   Acetyl CoA + D Glucosamine 1 phosphate → N Acetyl D glucosamine 1 phosphate + CoA + H  (cytosol)
   Genes: COBRAProtein420

13. UDP N acetylglucosamine diphosphorylase (UAGDP), EC 2.7.7.23
   N Acetyl D glucosamine 1 phosphate + H + UTP → Diphosphate + UDP N acetyl D glucosamine  (cytosol)
   Genes: COBRAProtein420

14. UDP N acetylglucosamine 2 epimerase (UAG2E), EC 5.1.3.14
   UDP N acetyl D glucosamine ⇌ UDP N acetyl D mannosamine  (cytosol)
   Genes: COBRAProtein548

15. UDP N acetylglucosamine 1 carboxyvinyltransferase (UAGCVT), EC 2.5.1.7
   Phosphoenolpyruvate + UDP N acetyl D glucosamine → Phosphate + UDP N acetyl 3 O 1 carboxyvinyl D glucosamine  (cytosol)
   Genes: COBRAProtein553 or COBRAProtein554

16. UDP N acetylenolpyruvoylglucosamine reductase (UAPGR), EC 1.3.1.98
   H + Nicotinamide adenine dinucleotide phosphate reduced + UDP N acetyl 3 O 1 carboxyvinyl D glucosamine → NADP+ + UDP N acetylmuramate  (cytosol)
   Genes: COBRAProtein535

17. UDP N acetylmuramoyl L alanine synthetase (UAMAS), EC 6.3.2.8
   L Alanine + ATP + UDP N acetylmuramate → ADP + H + Phosphate + UDP N acetylmuramoyl L alanine  (cytosol)
   Genes: COBRAProtein360

18. UDP N acetylmuramoyl L alanyl D glutamate synthetase (UAMAGS), EC 6.3.2.9
   ATP + D Glutamate + UDP N acetylmuramoyl L alanine → ADP + H + Phosphate + UDP N acetylmuramoyl L alanyl D glutamate  (cytosol)
   Genes: COBRAProtein369

19. UDP N acetylmuramoyl L alanyl D glutamyl meso 2 6 diaminopimelate synthetase (UAAGDS), EC 6.3.2.13
   meso 2 6 Diaminoheptanedioate + ATP + UDP N acetylmuramoyl L alanyl D glutamate → ADP + H + Phosphate + UDP N acetylmuramoyl L alanyl D gamma glutamyl meso 2 6 diaminopimelate  (cytosol)
   Genes: COBRAProtein515